Valine, leucine and isoleucine degradation in Geobacillus sp. (strain Y412MC52)
Subsystem of Path2Models BMID000000141119, a genome-scale metabolic model of Geobacillus sp. (strain Y412MC52). It holds 34 reactions and 48 genes.
The model assigns no subsystems; reactions are grouped by the KEGG pathway of their KEGG reaction, so a group may be only a fragment of its pathway. Arrows are two-way because the pipeline did not curate directions.

- CoA + acetoacetyl-CoA(4-) <=> 2 acetyl-CoA(4-) in the intracellular. Acetyl-CoA:acetyl-CoA C-acetyltransferase (EC 2.3.1.16, 2.3.1.9), encoded by GYMC52_1412 or GYMC52_1626 or GYMC52_3485. KEGG R00238.
- acetoacetate + acetyl-CoA(4-) <=> (3S)-3-hydroxy-3-methylglutaryl-CoA(5-) in the intracellular. (S)-3-hydroxy-3-methylglutaryl-CoA acetoacetate-lyase (acetyl-CoA-forming) (EC 4.1.3.4), encoded by GYMC52_1569 or GYMC52_3622 or MetaCyc_GH52_1646_MONOMER. KEGG R01360.
- H2O + 3-methylglutaconyl-CoA <=> (3S)-3-hydroxy-3-methylglutaryl-CoA(5-) in the intracellular. (S)-3-Hydroxy-3-methylglutaryl-CoA hydro-lyase (trans-3-methylglutaconyl-CoA-forming) (EC 4.2.1.18), encoded by MetaCyc_GH52_1647_MONOMER. KEGG R02085.
- CoA + 2-methylacetoacetyl-CoA(4-) <=> acetyl-CoA(4-) + propionyl-CoA(4-) in the intracellular. acetyl-CoA:propanoyl-CoA 2-C-acetyltransferase (EC 2.3.1.16, 2.3.1.9), encoded by GYMC52_3112. KEGG R00927.
- H(+) + (S)-methylmalonyl-CoA(5-) + ADP + phosphate <=> ATP + bicarbonate + propionyl-CoA(4-) in the intracellular. Propanoyl-CoA:carbon-dioxide ligase (ADP-forming) (EC 6.4.1.3), encoded by GYMC52_2360. KEGG R01859.
- CoA + NAD(+) + (S)-methylmalonate semialdehyde <=> NADH(2-) + CO(2) + propionyl-CoA(4-) in the intracellular. (S)-Methylmalonate semialdehyde:NAD+ oxidoreductase (CoA-propanoylating) (EC 1.2.1.27), encoded by GYMC52_1345 or GYMC52_1931. KEGG R00935.
- 2 H(+) + (S)-3-methyl-2-oxovalerate + Thiamine diphosphate <=> CO(2) + 2-Methyl-1-hydroxybutyl-TPP in the intracellular. R07603 (EC 1.2.4.4), encoded by GYMC52_2399 or GYMC52_2400 or GYMC52_0961 or GYMC52_2398 or GYMC52_2401. KEGG R07603.
- H(+) + [Dihydrolipoyllysine-residue (2-methylpropanoyl)transferase] S-(2-methylbutanoyl)dihydrolipoyllysine + Thiamine diphosphate <=> 2-Methyl-1-hydroxybutyl-TPP + Enzyme N6-(lipoyl)lysine in the intracellular. R07604 (EC 1.2.4.4), encoded by GYMC52_2399 or GYMC52_2400 or GYMC52_0961 or GYMC52_2398 or GYMC52_2401. KEGG R07604.
- H(+) + NADH(2-) + Enzyme N6-(lipoyl)lysine <=> dihydrolipoylprotein + NAD(+) in the intracellular. enzyme N6-(dihydrolipoyl)lysine:NAD+ oxidoreductase (EC 1.8.1.4), encoded by GYMC52_0961 or GYMC52_2401 or GYMC52_0923 or GYMC52_0924 or GYMC52_1214 or GYMC52_1215 or GYMC52_2398 or GYMC52_2399 or GYMC52_2400 or GYMC52_0639 or GYMC52_0640 or GYMC52_0641 or GYMC52_0958 or GYMC52_0959 or GYMC52_0960 or GYMC52_1982 or GYMC52_1983 or GYMC52_3348 or GYMC52_3349 or GYMC52_3350. KEGG R07618.
- dihydrolipoylprotein + 2-methylbutanoyl-CoA <=> CoA + [Dihydrolipoyllysine-residue (2-methylpropanoyl)transferase] S-(2-methylbutanoyl)dihydrolipoyllysine in the intracellular. (S)-2-methylbutanoyl-CoA:enzyme N6-(dihydrolipoyl)lysine S-(2-methylbutanoyl)transferase (EC 2.3.1.168), encoded by GYMC52_2398 or GYMC52_0961 or GYMC52_2399 or GYMC52_2400 or GYMC52_2401. KEGG R03174.
- dihydrolipoylprotein + isobutyryl-CoA <=> CoA + [Dihydrolipoyllysine-residue (2-methylpropanoyl)transferase] S-(2-methylpropanoyl)dihydrolipoyllysine in the intracellular. 2-methylpropanoyl-CoA:enzyme N6-(dihydrolipoyl)lysine S-(2-methylpropanoyl)transferase (EC 2.3.1.168), encoded by GYMC52_2398. KEGG R02662.
- H(+) + [Dihydrolipoyllysine-residue (2-methylpropanoyl)transferase] S-(2-methylpropanoyl)dihydrolipoyllysine + Thiamine diphosphate <=> 2-Methyl-1-hydroxypropyl-TPP + Enzyme N6-(lipoyl)lysine in the intracellular. R07600 (EC 1.2.4.4), encoded by GYMC52_2399 or GYMC52_2400. KEGG R07600.
- 2 H(+) + 3-methyl-2-oxobutanoate + Thiamine diphosphate <=> CO(2) + 2-Methyl-1-hydroxypropyl-TPP in the intracellular. R07599 (EC 1.2.4.4), encoded by GYMC52_2399 or GYMC52_2400. KEGG R07599.
- 2 H(+) + 4-methyl-2-oxopentanoate + Thiamine diphosphate <=> CO(2) + 3-Methyl-1-hydroxybutyl-TPP in the intracellular. R07601 (EC 1.2.4.4), encoded by GYMC52_2399 or GYMC52_2400. KEGG R07601.
- H(+) + [Dihydrolipoyllysine-residue (2-methylpropanoyl)transferase] S-(3-methylbutanoyl)dihydrolipoyllysine + Thiamine diphosphate <=> 3-Methyl-1-hydroxybutyl-TPP + Enzyme N6-(lipoyl)lysine in the intracellular. R07602 (EC 1.2.4.4), encoded by GYMC52_2399 or GYMC52_2400. KEGG R07602.
- dihydrolipoylprotein + isovaleryl-CoA <=> CoA + [Dihydrolipoyllysine-residue (2-methylpropanoyl)transferase] S-(3-methylbutanoyl)dihydrolipoyllysine in the intracellular. 3-methylbutanoyl-CoA:enzyme N6-(dihydrolipoyl)lysine S-(3-methylbutanoyl)transferase (EC 2.3.1.168), encoded by GYMC52_2398. KEGG R04097.
- H2O + (3R)-beta-leucine zwitterion + NAD(+) <=> H(+) + NADH(2-) + NH4(+) + 3-oxo-4-methylpentanoate in the intracellular. (3R)-beta-leucine:NAD+ oxidoreductase(deaminating) (EC 1.4.1.9), encoded by GYMC52_2403. KEGG R03960.
- H(+) + NADH(2-) + NH4(+) + 4-methyl-2-oxopentanoate <=> L-leucine zwitterion + H2O + NAD(+) in the intracellular. L-leucine:NAD+ oxidoreductase (deaminating) (EC 1.4.1.9), encoded by GYMC52_2403 or GYMC52_2699. KEGG R01088.
- 4-methyl-2-oxopentanoate + L-glutamate <=> L-leucine zwitterion + 2-oxoglutarate in the intracellular. L-Leucine:2-oxoglutarate aminotransferase (EC 2.6.1.42, 2.6.1.6, 2.6.1.67), encoded by GYMC52_2699 or GYMC52_2403 or MetaCyc_GH52_2793_MONOMER. KEGG R01090.
- 3-methyl-2-oxobutanoate + L-glutamate <=> L-valine zwitterion + 2-oxoglutarate in the intracellular. L-Valine:2-oxoglutarate aminotransferase (EC 2.6.1.42, 2.6.1.6), encoded by GYMC52_2699 or GYMC52_2403 or MetaCyc_GH52_2793_MONOMER. KEGG R01214.
- 2-oxoglutarate + L-isoleucine zwitterion <=> (S)-3-methyl-2-oxovalerate + L-glutamate in the intracellular. L-Isoleucine:2-oxoglutarate aminotransferase (EC 2.6.1.42, 2.6.1.67), encoded by GYMC52_2699 or GYMC52_2403 or MetaCyc_GH52_2793_MONOMER. KEGG R02199.
- H2O + L-isoleucine zwitterion + dioxygen <=> NH4(+) + hydrogen peroxide + (S)-3-methyl-2-oxovalerate in the intracellular. L-Isoleucine:oxygen oxidoreductase (deaminating) (EC 1.4.3.2), encoded by GYMC52_2699. KEGG R02197.
- H(+) + NADH(2-) + NH4(+) + 3-methyl-2-oxobutanoate <=> L-valine zwitterion + H2O + NAD(+) in the intracellular. L-Valine:NAD+ oxidoreductase(deaminating) (EC 1.4.1.23, 1.4.1.9), encoded by GYMC52_2403 or GYMC52_2699. KEGG R01434.
- H2O + NAD(+) + (S)-methylmalonate semialdehyde <=> 2 H(+) + NADH(2-) + methylmalonate(2-) in the intracellular. (S)-Methylmalonate semialdehyde:NAD+ oxidoreductase (EC 1.2.1.3), encoded by GYMC52_0375 or GYMC52_1435 or GYMC52_3326. KEGG R03869.
- 3-hydroxy-2-isobutyrate + NAD(+) <=> H(+) + NADH(2-) + (S)-methylmalonate semialdehyde in the intracellular. 3-Hydroxy-2-methylpropanoate:NAD+ oxidoreductase (EC 1.1.1.31, 1.1.1.35), encoded by GYMC52_1494 or MetaCyc_GH52_1570_MONOMER. KEGG R05066.
- 2-oxoglutarate + (S)-3-aminoisobutyric acid zwitterion <=> L-glutamate + (S)-methylmalonate semialdehyde in the intracellular. L-3-amino-isobutanoate:2-oxoglutarate aminotransferase (EC 2.6.1.22), encoded by GYMC52_1885 or MetaCyc_GH52_1974_MONOMER. KEGG R04188.
- H2O + 2-methylbut-2-enoyl-CoA <=> (2S,3S)-3-hydroxy-2-methylbutanoyl-CoA(4-) in the intracellular. (2S,3S)-3-Hydroxy-2-methylbutanoyl-CoA hydro-liase (EC 4.2.1.17), encoded by GYMC52_1994. KEGG R04204.
- succinyl-CoA(5-) <=> (R)-methylmalonyl-CoA(5-) in the intracellular. (R)-Methylmalonyl-CoA CoA-carbonylmutase (EC 5.4.99.2), encoded by GYMC52_2385 or GYMC52_2386 or GYMC52_3480. KEGG R00833.
- (R)-methylmalonyl-CoA(5-) <=> (S)-methylmalonyl-CoA(5-) in the intracellular. Methylmalonyl-CoA epimerase (EC 5.1.99.1), encoded by GYMC52_2361. KEGG R02765.
- H2O + methacrylyl-CoA <=> (S)-3-hydroxyisobutyryl-CoA in the intracellular. (S)-3-Hydroxyisobutyryl-CoA hydro-lyase (EC 4.2.1.17), encoded by GYMC52_1994. KEGG R04224.
- AH2 + methacrylyl-CoA <=> isobutyryl-CoA + an oxidized electron acceptor in the intracellular. 2-methylpropanoyl-CoA:(acceptor) 2,3-oxidoreductase (EC 1.3.8.1, 1.3.8.7, 1.3.99.-, 1.3.99.12), encoded by GYMC52_0928 or GYMC52_2816. KEGG R02661.
- AH2 + 2-methylbut-2-enoyl-CoA <=> 2-methylbutanoyl-CoA + an oxidized electron acceptor in the intracellular. (S)-2-methylbutanoyl-CoA:acceptor 2,3-oxidoreductase (EC 1.3.8.1, 1.3.8.7, 1.3.99.12, 1.3.99.2, 1.3.99.3), encoded by GYMC52_0928 or GYMC52_2816. KEGG R03172.
- H(+) + isovaleryl-CoA + FAD <=> H(+) + FADH2 + 3-methylbut-2-enoyl-CoA in the intracellular. 3-methylbutanoyl-CoA:(acceptor) 2,3-oxidoreductase (EC 1.3.8.4, 1.3.8.7, 1.3.99.10, 1.3.99.3), encoded by GYMC52_0928 or GYMC52_2816. KEGG R04095.
- H2O + 3-methylbut-2-enoyl-CoA <=> 3-hydroxyisovaleryl-CoA in the intracellular. 3-Hydroxyisopentyl-CoA hydro-lyase (EC 4.2.1.17), encoded by GYMC52_1994. KEGG R04137.